One subsystem of AGORA2 Bacillus cereus IS195, a genome-scale metabolic model of Bacillus cereus IS195, version 2.01: 5 reactions and 7 genes.

reaction | equation | compartment | EC | gene rule | PMID
Dimethylallyltranstransferase | Dimethylallyl diphosphate + Isopentenyl diphosphate => Geranyl diphosphate + Diphosphate | cytosol | 2.5.1.1 | unknown gene and IGQ_RS01265 and unknown genes | -
Geranyltranstransferase | Geranyl diphosphate + Isopentenyl diphosphate => Farnesyl diphosphate + Diphosphate | cytosol | 2.5.1.10 | (unknown gene and IGQ_RS01265 and unknown genes or IGQ_RS01265 | -
Farnesyltranstransferase | Farnesyl diphosphate + Isopentenyl diphosphate => 2-trans,6-trans,10-trans-geranylgeranyl diphosphate(3-) + Diphosphate | cytosol | 2.5.1.29 | (IGQ_RS23375 or WP_000776082.1) or IGQ_RS23385 | -
Farnesyltranstransferase (Trans, Trans, Cis-Geranylgeranyl Diphosphate-Generating) | Farnesyl diphosphate + Isopentenyl diphosphate => Diphosphate + trans,trans,cis-Geranylgeranyl diphosphate | cytosol | 2.5.1.- | IGQ_RS12335 | -
Squalene epoxidase (nad[c]) | H+ + NADH + O2 + squalene => (S)-2,3-epoxysqualene + H2O + NAD+ | cytosol | - | WP_000082669.1 or WP_000746504.1 | -

Genes: IGQ_RS01265, IGQ_RS23375, WP_000776082.1, IGQ_RS23385, IGQ_RS12335, WP_000082669.1, WP_000746504.1

Subsystem: Cholesterol metabolism